One subsystem of 1655593.0 (lanl/friendlyNets), a genome-scale metabolic model of OM182 bacterium BACL3 MAG-120619-bin3: 73 reactions and 72 genes.
The model file names no subsystems; reactions are grouped by the subsystem or pathway that their identifiers have in BiGG, VMH, KEGG or MetaCyc, so a group may be only a fragment of its pathway.

1. hydrogenase (ubiquinone-8: 2 protons) (periplasm), EC 1.18.99.1
   H2 [cytosol] + Ubiquinone-8 [cytosol] + 2 H+ [cytosol] → 2 H+ [extracellular space] + Ubiquinol-8 [cytosol]
   Genes: KRO82910.1

2. oligopeptide-transporting ATPase, EC 3.6.3.23, 3.A.1.5.-
   L-alanylglycine [extracellular space] + H2O [cytosol] + ATP [cytosol] → L-alanylglycine [cytosol] + ADP [cytosol] + Phosphate [cytosol] + H+ [cytosol]
   Genes: KRO82807.1

3. Dipeptide transport via ABC system (ala-thr), EC 3.A.1.5.-
   ala-L-Thr-L [extracellular space] + H2O [cytosol] + ATP [cytosol] → ala-L-Thr-L [cytosol] + ADP [cytosol] + Phosphate [cytosol] + H+ [cytosol]
   Genes: KRO82807.1

4. Dipeptide transport via ABC system (ala-glu), EC 3.A.1.5.-
   ala-L-glu-L [extracellular space] + H2O [cytosol] + ATP [cytosol] → ala-L-glu-L [cytosol] + ADP [cytosol] + Phosphate [cytosol] + H+ [cytosol]
   Genes: KRO82807.1

5. Na+/Proline-L symporter
   L-Proline [extracellular space] + Na+ [extracellular space] ⇌ L-Proline [cytosol] + Na+ [cytosol]
   Genes: KRO79326.1 or KRO79496.1

6. Cob(1)alamin transport via ABC system (periplasm), EC 3.6.3.33
   Cbl [extracellular space] + H2O [cytosol] + ATP [cytosol] → Cbl [cytosol] + ADP [cytosol] + Phosphate [cytosol] + H+ [cytosol]
   Genes: KRO82811.1 or KRO82813.1

7. Na+/glutamate symport
   L-Glutamate [extracellular space] + Na+ [extracellular space] ⇌ L-Glutamate [cytosol] + Na+ [cytosol]
   Genes: KRO78454.1

8. GLUt2
   L-Glutamate [extracellular space] + H+ [extracellular space] ⇌ L-Glutamate [cytosol] + H+ [cytosol]
   Genes: KRO78454.1

9. Glucose dehydrogenase (ubiquinone-8 as acceptor) (periplasm)
   D-Glucose [cytosol] + Ubiquinone-8 [extracellular space] + H2O [cytosol] → GLCN [cytosol] + Ubiquinol-8 [extracellular space] + H+ [cytosol]
   Genes: KRO81764.1 or KRO79062.1 or KRO84523.1 or KRO79053.1 or KRO81760.1 or KRO82060.1

10. calcium transport in/out via proton antiporter, EC 2.A.19.-.-
   Ca2+ [cytosol] + H+ [extracellular space] ⇌ Ca2+ [extracellular space] + H+ [cytosol]
   Genes: KRO81819.1

11. NAD(P) transhydrogenase (periplasm), EC 1.6.1.1
   NADH [cytosol] + NADP [cytosol] + 2 H+ [extracellular space] ⇌ NAD [cytosol] + NADPH [cytosol] + 2 H+ [cytosol]
   Genes: KRO79537.1 or KRO79536.1 or KRO79537.1 or KRO83754.1

12. oligopeptide-transporting ATPase, EC 3.6.3.23, 3.A.1.5.-
   Cys-Gly [extracellular space] + H2O [cytosol] + ATP [cytosol] → Cys-Gly [cytosol] + ADP [cytosol] + Phosphate [cytosol] + H+ [cytosol]
   Genes: KRO82807.1

13. Ammonia transport via diffusion
   NH3 [extracellular space] ⇌ NH3 [cytosol]
   Genes: KRO79093.1 or KRO78088.1

14. transport of malonate [extraorganism-cytosol](secondary symport)
   Malonate [extracellular space] + Na+ [extracellular space] ⇌ Malonate [cytosol] + Na+ [cytosol]
   Genes: KRO84449.1 and KRO84448.1

15. potassium irreversible transport via proton symporter, EC 2.A.37.-.-
   K+ [extracellular space] + H+ [extracellular space] ⇌ K+ [cytosol] + H+ [cytosol]
   Genes: KRO79680.1 or KRO79681.1

16. oligopeptide-transporting ATPase, EC 3.6.3.23, 3.A.1.5.-
   Gly-Met [extracellular space] + H2O [cytosol] + ATP [cytosol] → Gly-Met [cytosol] + ADP [cytosol] + Phosphate [cytosol] + H+ [cytosol]
   Genes: KRO82807.1

17. phosphate-transporting ATPase, EC 3.6.3.27, 3.A.1.7.-, 7.3.2.1
   Phosphate [extracellular space] + H2O [cytosol] + ATP [cytosol] → ADP [cytosol] + 2 Phosphate [cytosol] + H+ [cytosol]
   Genes: KRO84549.1 or KRO84581.1 or KRO84550.1 or KRO81944.1

18. cytochrome oxidase bo3 (ubiquinol-8: 2.5 protons)
   0.5 O2 [cytosol] + 2.5 H+ [cytosol] + Ubiquinol-8 [cytosol] → H2O [cytosol] + 2.5 H+ [extracellular space] + Ubiquinone-8 [cytosol]
   Genes: (KRO82909.1 and KRO82910.1) or KRO80228.1 or (KRO82483.1 and KRO82484.1)

19. oligopeptide-transporting ATPase, EC 3.6.3.23, 3.A.1.5.-
   ala-L-asp-L [extracellular space] + H2O [cytosol] + ATP [cytosol] → ala-L-asp-L [cytosol] + ADP [cytosol] + Phosphate [cytosol] + H+ [cytosol]
   Genes: KRO82807.1

20. Transport of deoxycytidine, extracellular
   Deoxycytidine [extracellular space] + H+ [extracellular space] ⇌ H+ [cytosol] + Deoxycytidine [cytosol]
   Genes: KRO82150.1

21. Gly-Phe ABC transporters, EC 3.A.1.5.-
   Gly-Phe [extracellular space] + H2O [cytosol] + ATP [cytosol] → ADP [cytosol] + Phosphate [cytosol] + H+ [cytosol] + Gly-Phe [cytosol]
   Genes: KRO82807.1

22. Aspartate-H+ symport
   L-Aspartate [extracellular space] + H+ [extracellular space] ⇌ L-Aspartate [cytosol] + H+ [cytosol]
   Genes: KRO78454.1

23. Gly-Cys ABC transporters, EC 3.A.1.5.-
   Gly-Cys [extracellular space] + H2O [cytosol] + ATP [cytosol] → ADP [cytosol] + Phosphate [cytosol] + H+ [cytosol] + Gly-Cys [cytosol]
   Genes: KRO82803.1 or KRO82804.1 or KRO82807.1

24. NADH dehydrogenase (ubiquinone-8 & 3.5 protons), EC 1.6.5.3
   NADH [cytosol] + 4.5 H+ [cytosol] + Ubiquinone-8 [cytosol] ⇌ NAD [cytosol] + 3.5 H+ [extracellular space] + Ubiquinol-8 [cytosol]
   Genes: KRO83750.1 and KRO83742.1 and KRO83752.1 and KRO83746.1 and KRO83750.1 and KRO83748.1 and KRO83751.1 and KRO83745.1 and KRO83744.1 and KRO83741.1 and KRO83762.1 and KRO83749.1 and KRO83743.1 and KRO83747.1

25. oligopeptide-transporting ATPase, EC 3.6.3.23, 3.A.1.5.-
   Gly-Gln [extracellular space] + H2O [cytosol] + ATP [cytosol] → ADP [cytosol] + Phosphate [cytosol] + H+ [cytosol] + Gly-Gln [cytosol]
   Genes: KRO82807.1

26. Heme transport via ABC system
   Heme [extracellular space] + H2O [cytosol] + ATP [cytosol] → ADP [cytosol] + Phosphate [cytosol] + Heme [cytosol] + H+ [cytosol]
   Genes: KRO81304.1 or KRO81303.1 or KRO81313.1

27. iron (II) transport via diffusion (extracellular to periplasm)
   Fe2+ [cytosol] ⇌ Fe2+ [extracellular space]
   Genes: KRO84544.1

28. L-lactate reversible transport via proton symport
   L-Lactate [extracellular space] + H+ [extracellular space] ⇌ H+ [cytosol] + L-Lactate [cytosol]
   Genes: KRO81364.1

29. Glycine betaine transport via ABC system, EC 3.A.1.12.-
   BET [extracellular space] + H2O [cytosol] + ATP [cytosol] → BET [cytosol] + ADP [cytosol] + Phosphate [cytosol] + H+ [cytosol]
   Genes: KRO83569.1

30. Gly-Try ABC transporters, EC 3.A.1.5.-
   Gly-Tyr [extracellular space] + H2O [cytosol] + ATP [cytosol] → ADP [cytosol] + Phosphate [cytosol] + H+ [cytosol] + Gly-Tyr [cytosol]
   Genes: KRO82807.1

31. Proton sodium antiport
   H+ [cytosol] + Na+ [extracellular space] ⇌ H+ [extracellular space] + Na+ [cytosol]
   Genes: ((KRO82799.1 or KRO79760.1) and (KRO79160.1 or KRO79261.1 or KRO79801.1)) or KRO79160.1 or KRO79261.1 or KRO79801.1 or KRO81819.1

32. nonpolar-amino-acid-transporting ATPase, EC 3.6.3.22
   H2O [cytosol] + ATP [cytosol] + L-Proline [extracellular space] → ADP [cytosol] + Phosphate [cytosol] + H+ [cytosol] + L-Proline [cytosol]
   Genes: KRO83569.1

33. phosphonate-transporting ATPase, EC 3.6.3.28, 7.3.2.2
   Phosphonate [extracellular space] + H2O [cytosol] + ATP [cytosol] → Phosphonate [cytosol] + ADP [cytosol] + Phosphate [cytosol] + H+ [cytosol]
   Genes: KRO83938.1

34. cobalt (Co+2) transport via diffusion (extracellular to periplasm)
   Co2+ [cytosol] ⇌ Co2+ [extracellular space]
   Genes: KRO84470.1

35. oligopeptide-transporting ATPase, EC 3.6.3.23, 3.A.1.5.-
   Ala-Leu [extracellular space] + H2O [cytosol] + ATP [cytosol] → ADP [cytosol] + Phosphate [cytosol] + H+ [cytosol] + Ala-Leu [cytosol]
   Genes: KRO82807.1

36. cadminum transport out via antiport
   Cd2+ [cytosol] + H+ [extracellular space] + K+ [extracellular space] ⇌ Cd2+ [extracellular space] + H+ [cytosol] + K+ [cytosol]
   Genes: KRO79576.1

37. oligopeptide-transporting ATPase, EC 3.6.3.23
   gly-asp-L [extracellular space] + H2O [cytosol] + ATP [cytosol] → ADP [cytosol] + Phosphate [cytosol] + H+ [cytosol] + gly-asp-L [cytosol]
   Genes: KRO82807.1

38. cytochrome oxidase bd (menaquinol-8: 2 protons) (periplasm)
   0.5 O2 [cytosol] + 2 H+ [cytosol] + Menaquinol 8 [cytosol] → H2O [cytosol] + 2 H+ [extracellular space] + Menaquinone 8 [cytosol]
   Genes: KRO82910.1 or KRO82484.1 or KRO82483.1 or KRO82909.1 or KRO80228.1

39. Dipeptide transport via ABC system (gly-pro-L), EC 3.A.1.5.-
   gly-pro-L [extracellular space] + H2O [cytosol] + ATP [cytosol] → ADP [cytosol] + Phosphate [cytosol] + H+ [cytosol] + gly-pro-L [cytosol]
   Genes: KRO82807.1

40. sulfate transport in via proton symport, EC 2.A.53.-.-
   Sulfate [extracellular space] + H+ [extracellular space] ⇌ Sulfate [cytosol] + H+ [cytosol]
   Genes: KRO79588.1 or KRO79597.1

41. Gly-Leu ABC transporters, EC 3.A.1.5.-
   Gly-Leu [extracellular space] + H2O [cytosol] + ATP [cytosol] → ADP [cytosol] + Phosphate [cytosol] + H+ [cytosol] + Gly-Leu [cytosol]
   Genes: KRO82807.1

42. Vitamin ABC transport
   Vitamin B12 [extracellular space] + H2O [cytosol] + ATP [cytosol] → Vitamin B12 [cytosol] + ADP [cytosol] + Phosphate [cytosol] + H+ [cytosol]
   Genes: KRO82813.1

43. choline transport via proton symport (periplasm)
   Choline [extracellular space] + H+ [extracellular space] ⇌ Choline [cytosol] + H+ [cytosol]
   Genes: KRO79864.1

44. Dipeptide transport via ABC system (gly-glu)
   gly-glu-L [extracellular space] + H2O [cytosol] + ATP [cytosol] → ADP [cytosol] + Phosphate [cytosol] + H+ [cytosol] + gly-glu-L [cytosol]
   Genes: KRO82807.1

45. oligopeptide-transporting ATPase, EC 3.6.3.23, 3.A.1.5.-
   Ala-Gln [extracellular space] + H2O [cytosol] + ATP [cytosol] → ADP [cytosol] + Phosphate [cytosol] + H+ [cytosol] + Ala-Gln [cytosol]
   Genes: KRO82807.1

46. Dipeptide transport via ABC system (met-ala), EC 3.A.1.5.-
   met-L-ala-L [extracellular space] + H2O [cytosol] + ATP [cytosol] → ADP [cytosol] + Phosphate [cytosol] + H+ [cytosol] + met-L-ala-L [cytosol]
   Genes: KRO82807.1

47. Dipeptide transport via ABC system (gly-asn), EC 3.A.1.5.-
   gly-asn-L [extracellular space] + H2O [cytosol] + ATP [cytosol] → gly-asn-L [cytosol] + ADP [cytosol] + Phosphate [cytosol] + H+ [cytosol]
   Genes: KRO82807.1

48. Potassium uptake, EC 1.A.1.-.-
   K+ [extracellular space] ⇌ K+ [cytosol]
   Genes: KRO84439.1

49. oligopeptide-transporting ATPase, EC 3.6.3.23, 3.A.1.5.-
   Ala-His [extracellular space] + H2O [cytosol] + ATP [cytosol] → ADP [cytosol] + Phosphate [cytosol] + H+ [cytosol] + Ala-His [cytosol]
   Genes: KRO82807.1

50. TRANS-RXNAVI-26732
   Glycerol [extracellular space] + H2O [cytosol] + ATP [cytosol] → ADP [cytosol] + Phosphate [cytosol] + H+ [cytosol] + Glycerol [cytosol]
   Genes: KRO84042.1 or KRO84043.1 or KRO84040.1 or KRO84041.1 or KRO82798.1

51. Adenosylcobalamin transport via ABC system (periplasm), EC 3.6.3.33
   Calomide [extracellular space] + H2O [cytosol] + ATP [cytosol] → ADP [cytosol] + Phosphate [cytosol] + H+ [cytosol] + Calomide [cytosol]
   Genes: KRO82813.1

52. H2Ot5
   H2O [cytosol] → H2O [extracellular space]

53. ATP phosphohydrolase (ferric-ion-transporting), EC 3.6.3.30, 7.2.2.e
   fe3 [extracellular space] + H2O [cytosol] + ATP [cytosol] → ADP [cytosol] + Phosphate [cytosol] + H+ [cytosol] + fe3 [cytosol]

54. O2 transport via diffusion
   O2 [extracellular space] ⇌ O2 [cytosol]

55. CO2 transporter via diffusion
   CO2 [extracellular space] ⇌ CO2 [cytosol]

56. Glycogen transport via proton symport
   H+ [extracellular space] + Glycogen [extracellular space] → Glycogen [cytosol] + H+ [cytosol]

57. Copper transport via ABC system
   H2O [cytosol] + ATP [cytosol] + Cu2+ [extracellular space] → ADP [cytosol] + Phosphate [cytosol] + Cu2+ [cytosol] + H+ [cytosol]

58. Trimetaphosphate transport in via proton symport
   H+ [extracellular space] + Thiamine phosphate [extracellular space] → H+ [cytosol] + Thiamine phosphate [cytosol]

59. Transport of 7,8-diaminononanoate, extracellular
   7-8-Diaminononanoate [cytosol] + H+ [cytosol] → H+ [extracellular space] + 7-8-Diaminononanoate [extracellular space]

60. Dephospho-CoA transporter
   2 H+ [extracellular space] + Dephospho-CoA [extracellular space] → 2 H+ [cytosol] + Dephospho-CoA [cytosol]

61. manganese transport in via proton symport, EC 2.A.55.-.-
   Mn2+ [extracellular space] + H+ [extracellular space] → Mn2+ [cytosol] + H+ [cytosol]

62. Transport of 8-amino-7-oxononanoate, extracellular
   H+ [extracellular space] + 8-Amino-7-oxononanoate [extracellular space] → H+ [cytosol] + 8-Amino-7-oxononanoate [cytosol]

63. folate transport via proton simport
   H+ [extracellular space] + Folate [extracellular space] → H+ [cytosol] + Folate [cytosol]

64. 1,2 diacylglycerol transport via flipping (periplasm to cytoplasm, n-C18:0)
   1,2-Diacyl-sn-glycerol dioctadecanoyl [extracellular space] → 1,2-Diacyl-sn-glycerol dioctadecanoyl [cytosol]

65. Chloride/proton antiport
   H+ [cytosol] + 2 Cl- [extracellular space] → H+ [extracellular space] + 2 Cl- [cytosol]

66. TRANS-RXNBWI-115525
   H+ [cytosol] + fe3 [extracellular space] → H+ [extracellular space] + fe3 [cytosol]

67. zinc transport via ABC system, EC 3.A.1.15.-, 7.2.2.s
   Zn2+ [extracellular space] + H2O [cytosol] + ATP [cytosol] → Zn2+ [cytosol] + ADP [cytosol] + Phosphate [cytosol] + H+ [cytosol]
   Genes: KRO78283.1 or KRO78282.1

68. ZN2t4
   Zn2+ [cytosol] + H+ [extracellular space] + K+ [extracellular space] ⇌ Zn2+ [extracellular space] + H+ [cytosol] + K+ [cytosol]
   Genes: KRO79576.1

69. magnesium transport in/out via permease (no H+), EC 1.A.35.-.-
   Mg [cytosol] ⇌ Mg [extracellular space]
   Genes: KRO84470.1

70. Mg2+-importing ATPase, EC 3.6.3.2, 7.2.2.m
   H2O [cytosol] + ATP [cytosol] + Mg [extracellular space] → ADP [cytosol] + Phosphate [cytosol] + H+ [cytosol] + Mg [cytosol]

71. magnesium (Mg+2) transport in/out via proton antiport (periplasm)
   2 H+ [cytosol] + Mg [extracellular space] → 2 H+ [extracellular space] + Mg [cytosol]

72. cytochrome-aa oxidase (2 protons translocated)
   cytochrome-aa-red [cytosol] + 0.5 O2 [cytosol] + 4 H+ [cytosol] → cytochrome-aa-ox [cytosol] + H2O [cytosol] + 2 H+ [extracellular space]

73. cytochrome-aa reductase (menaquinol: 2 protons)
   Menaquinol 8 [cytosol] + cytochrome-aa-ox [cytosol] → 2 H+ [extracellular space] + Menaquinone 8 [cytosol] + cytochrome-aa-red [cytosol]

Subsystem: Transport